AGORA2 Bacillus cereus MC118: Zeatin biosynthesis
Organism: Bacillus cereus MC118
3 reactions and 3 genes.

1. 2-Isopentenyl-diphosphate:ATP delta2-isopentenyltransferase (2IPDPIPT)
   ATP + Dimethylallyl diphosphate + H+ <-> Isopentenyladenosine-5-triphosphate + Diphosphate  (cytosol)
   Genes: II1_RS15615 or WP_002107320.1

2. 2-Isopentenyl-diphosphate:ADP delta2-isopentenyltransferase (IPDPIPT)
   ADP + Dimethylallyl diphosphate + H+ <-> Isopnetenyladenosine-5-diphosphate + Diphosphate  (cytosol)
   Genes: II1_RS15615 or WP_002107320.1

3. Thiazole tautomerase (TenI) (THZT)
   2-[(2R,5Z)-2-Carboxy-4-methylthiazol-5(2H)-ylidene]ethyl phosphate <-> 4-Methyl-5-[2-(phosphonooxy)ethyl]-1,3-thiazole-2-carboxylate  (cytosol)
   Genes: 1053218.3.3873_3.peg